De Novo Triacylglycerol Biosynthesis TG(20:3(8Z,11Z,14Z)/18:1(9Z)/18:3(9Z,12Z,15Z)) (SMP0035021, PW035923)

Organism: Homo sapiens
Category: Metabolic

Description
A triglyceride (TG, triacylglycerol, TAG, or triacylglyceride) is an ester derived from glycerol and three fatty acids. Triglycerides are the main constituents of body fat in humans and other animals, as well as vegetable fat. They are also present in the blood to enable the bidirectional transference of adipose fat and blood glucose from the liver, and are a major component of human skin oils. (Wikipedia) De novo biosynthesis of triglycerides is also known as the phosphatidic acid pathway, and it is mainly associated with the liver and adipose tissue. All membrane-localized enzymes are coloured dark green in the image. First, dihydroxyacetone phosphate (or glycerone phosphate) from glycolysis is used by the cytosolic enzyme glycerol-3-phosphate dehydrogenase [NAD(+)] to synthesize sn-glycerol 3-phosphate. Second, the mitochondrial outer membrane enzyme glycerol-3-phosphate acyltransferase esterifies an acyl-group to the sn-1 position of sn-glycerol 3-phosphate to form 1-acyl-sn-glycerol 3-phosphate (lysophosphatidic acid or LPA). The next three steps are localized to the endoplasmic reticulum membrane. The enzyme 1-acyl-sn-glycerol-3-phosphate acyltransferase converts LPA into phosphatidic acid (1,2-diacyl-sn-glycerol 3-phosphate) by esterifying an acyl-group to the sn-2 position of the glycerol backbone. Next, magnesium-dependent phosphatidate phosphatase catalyzes the conversion of phosphatidic acid into diacylglycerol. Last, the enzyme diacylglycerol O-acyltransferase synthesizes triacylglycerol from diacylglycerol and a fatty acyl-CoA.

Proteins
Glycerol-3-phosphate acyltransferase 1, mitochondrial (GPAM, Q9HCL2); Glycerol-3-phosphate dehydrogenase [NAD(+)], cytoplasmic (GPD1, P21695); 1-acyl-sn-glycerol-3-phosphate acyltransferase alpha (AGPAT1, Q99943); Diacylglycerol O-acyltransferase 1 (DGAT1, O75907); Phosphatidate phosphatase LPIN1 (LPIN1, Q14693)

Metabolites
Coenzyme A; DG(20:3(8Z,11Z,14Z)/18:1(9Z)/0:0); Dihomo-gamma-Linolenoyl-CoA; Dihydroxyacetone phosphate; Glycerol 3-phosphate; Hydrogen Ion; LPA(20:3(8Z,11Z,14Z)/0:0); NAD; NADH; Oleoyl-CoA; PA(20:3(8Z,11Z,14Z)/18:1(9Z)); Phosphate; TG(20:3(8Z,11Z,14Z)/18:1(9Z)/18:3(9Z,12Z,15Z)); Water; alpha-Linolenoyl-CoA

Reactions
1. NADH + Dihydroxyacetone phosphate + Hydrogen Ion => NAD + Glycerol 3-phosphate; catalysed by Glycerol-3-phosphate dehydrogenase [NAD(+)], cytoplasmic (GPD1)
2. Dihomo-gamma-Linolenoyl-CoA + Glycerol 3-phosphate => Coenzyme A + LPA(20:3(8Z,11Z,14Z)/0:0); catalysed by Glycerol-3-phosphate acyltransferase 1, mitochondrial (GPAM)
3. Oleoyl-CoA + LPA(20:3(8Z,11Z,14Z)/0:0) => Coenzyme A + PA(20:3(8Z,11Z,14Z)/18:1(9Z)); catalysed by 1-acyl-sn-glycerol-3-phosphate acyltransferase alpha (AGPAT1)
4. Water + PA(20:3(8Z,11Z,14Z)/18:1(9Z)) => DG(20:3(8Z,11Z,14Z)/18:1(9Z)/0:0) + Phosphate; catalysed by Phosphatidate phosphatase LPIN1 (LPIN1)
5. DG(20:3(8Z,11Z,14Z)/18:1(9Z)/0:0) + alpha-Linolenoyl-CoA => Coenzyme A + TG(20:3(8Z,11Z,14Z)/18:1(9Z)/18:3(9Z,12Z,15Z)); catalysed by Diacylglycerol O-acyltransferase 1 (DGAT1)

Linked pathways
Glycolysis via Dihydroxyacetone phosphate

References
PMID 18238778, PMID 21873652, PMID 16214399, PMID 8944226, PMID 24549054, PMID 7772607, PMID 14702039, PMID 17974005